Cardiolipin Biosynthesis CL(18:0/18:4(6Z,9Z,12Z,15Z)/18:0/22:5(4Z,7Z,10Z,13Z,16Z)) (SMP0650754)

Organism: Rattus norvegicus
Category: Metabolite Pathway / Metabolic
Propagated by homology from SMP021284

Summary
Cardiolipin (CL) is an important component of the inner mitochondrial membrane where it constitutes about 20% of the total lipid composition. It is essential for the optimal function of numerous enzymes that are involved in mitochondrial energy metabolism (Wikipedia). Cardiolipin biosynthesis occurs mainly in the mitochondria, but there also exists an alternative synthesis route for CDP-diacylglycerol that takes place in the endoplasmic reticulum. This second route may supplement this pathway. All membrane-localized enzymes are coloured dark green in the image. First, dihydroxyacetone phosphate (or glycerone phosphate) from glycolysis is used by the cytosolic enzyme glycerol-3-phosphate dehydrogenase [NAD(+)] to synthesize sn-glycerol 3-phosphate. Second, the mitochondrial outer membrane enzyme glycerol-3-phosphate acyltransferase esterifies an acyl-group to the sn-1 position of sn-glycerol 3-phosphate to form 1-acyl-sn-glycerol 3-phosphate (lysophosphatidic acid or LPA). Third, the enzyme 1-acyl-sn-glycerol-3-phosphate acyltransferase converts LPA into phosphatidic acid (PA or 1,2-diacyl-sn-glycerol 3-phosphate) by esterifying an acyl-group to the sn-2 position of the glycerol backbone. PA is then transferred to the inner mitochondrial membrane to continue cardiolipin synthesis. Fourth, magnesium-dependent phosphatidate cytidylyltransferase catalyzes the conversion of PA into CDP-diacylglycerol. Fifth, CDP-diacylglycerol--glycerol-3-phosphate 3-phosphatidyltransferase synthesizes phosphatidylglycerophosphate (PGP). Sixth, phosphatidylglycerophosphatase and protein-tyrosine phosphatase dephosphorylates PGP to form phosphatidylglycerol (PG). Last, cardiolipin synthase catalyzes the synthesis of cardiolipin by transferring a phosphatidyl group from a second CDP-diacylglycerol to PG. It requires a divalent metal cation cofactor.

References
PMID 15057822, PMID 22673903, PMID 15489334, PMID 15632090